Pathway: Alanine, aspartate and glutamate metabolism - Chlamydia psittaci Mat116
KEGG pathway cpsa00250
Organism: Chlamydia psittaci Mat116 (Prokaryotes > Bacteria > Chlamydiota > Chlamydia)
Genes are placed on KEGG's reference pathway by orthology. The organism may not use every step.
Class: Metabolism > Amino acid metabolism

Reactions
* L-Glutamine => D-Glucosamine 6-phosphate. L-Glutamine + D-Fructose 6-phosphate <=> L-Glutamate + D-Glucosamine 6-phosphate (R00768, EC 2.6.1.16). Catalysed by glutamine---fructose-6-phosphate transaminase (isomerizing): AO9_04050.
* L-Aspartate <=> Oxaloacetate. L-Aspartate + 2-Oxoglutarate <=> Oxaloacetate + L-Glutamate (R00355, EC 2.6.1.1). Catalysed by aspartate aminotransferase: AO9_00025.
